Bacteroides xylanisolvens SD CC 1b (cgj-tang/MAMBO_MCMC_run): Fructose and mannose metabolism
Organism: Bacteroides xylanisolvens SD CC 1b
4 reactions and 9 genes.
The model file names no subsystems; reactions are grouped by the subsystem or pathway that their identifiers have in BiGG, VMH, KEGG or MetaCyc, so a group may be only a fragment of its pathway.

- D-Fructose 1-phosphate <-> Dihydroxyacetone phosphate + D-Glyceraldehyde in the cytosol. D-Fructose 1-phosphate D-glyceraldehyde-3-phosphate-lyase (EC 4.1.2.13), encoded by 0000000.0.peg.2977 [g284].
- GDP-4-dehydro-6-deoxy-alpha-D-mannose(2-) + H+ + NADPH -> GDP-L-fucose(2-) + NADP+ in the cytosol. GDP-L-fucose synthase (EC 1.1.1.271), encoded by 0000000.0.peg.3739 [g338].
- H2O + mannotriose (beta-1,4) <-> D-Galactose + Melibiose in the cytosol. Alpha-galactosidase (EC 3.2.1.22), encoded by 0000000.0.peg.1152 [g320] or 0000000.0.peg.1182 [g321] or (0000000.0.peg.2031 [g322] and 0000000.0.peg.3965 [g323] and 0000000.0.peg.3966 [g324]) or 0000000.0.peg.3241 [g325].
- D-Mannitol + NAD+ <-> D-Fructose + H+ + NADH in the cytosol. D-mannitol dehydrogenase (EC 1.1.1.67, 1.1.1.11), encoded by 0000000.0.peg.1490 [g491].

Genes: 0000000.0.peg.2977, 0000000.0.peg.3739, 0000000.0.peg.1152, 0000000.0.peg.1182, 0000000.0.peg.2031, 0000000.0.peg.3965, 0000000.0.peg.3966, 0000000.0.peg.3241, 0000000.0.peg.1490